# Methane metabolism - Micavibrio aeruginosavorus EPB
KEGG pathway man00680
Organism: Micavibrio aeruginosavorus EPB (Prokaryotes > Bacteria > Bdellovibrionota > Micavibrio)
Genes are placed on KEGG's reference pathway by orthology. The organism may not use every step.
Only part of this genome's gene assignments is listed here.
Class: Metabolism > Energy metabolism

## Serine biosynthesis, glycerate-3P => serine (module M00020, complete in this genome)
1. 3-Phospho-D-glycerate => 3-Phosphonooxypyruvate. 3-Phospho-D-glycerate + NAD+ <=> 3-Phosphonooxypyruvate + NADH + H+ (R01513, EC 1.1.1.95). Catalysed by D-3-phosphoglycerate dehydrogenase / 2-oxoglutarate reductase: A11S_94.
2. 3-Phosphonooxypyruvate => O-Phospho-L-serine. O-Phospho-L-serine + 2-Oxoglutarate <=> 3-Phosphonooxypyruvate + L-Glutamate (R04173, EC 2.6.1.52). Catalysed by phosphoserine aminotransferase: A11S_93.
3. O-Phospho-L-serine => L-Serine. O-Phospho-L-serine + H2O <=> L-Serine + Orthophosphate (R00582, EC 3.1.3.3). Catalysed by phosphoserine phosphatase: A11S_91.

## Formaldehyde assimilation, ribulose monophosphate pathway (module M00345, partly present)
1. D-Ribulose 5-phosphate + Formaldehyde => D-arabino-Hex-3-ulose 6-phosphate. Reaction R05338.
2. D-arabino-Hex-3-ulose 6-phosphate => D-Fructose 6-phosphate. Reaction R05339.
3. D-Fructose 6-phosphate => D-Fructose 1,6-bisphosphate. ATP + D-Fructose 6-phosphate <=> ADP + D-Fructose 1,6-bisphosphate (R00756, EC 2.7.1.11). Catalysed by ATP-dependent phosphofructokinase / diphosphate-dependent phosphofructokinase: A11S_932.
4. D-Fructose 1,6-bisphosphate <=> D-Glyceraldehyde 3-phosphate. D-Fructose 1,6-bisphosphate <=> Glycerone phosphate + D-Glyceraldehyde 3-phosphate (R01068, EC 4.1.2.13). Catalysed by fructose-bisphosphate aldolase, class II: A11S_1117.

## Further reactions
  Glycine => L-Serine. 5,10-Methylenetetrahydrofolate + Glycine + H2O <=> Tetrahydrofolate + L-Serine (R00945, EC 2.1.2.1). Catalysed by glycine hydroxymethyltransferase: A11S_950.
  2-Phospho-D-glycerate <=> Phosphoenolpyruvate. 2-Phospho-D-glycerate <=> Phosphoenolpyruvate + H2O (R00658, EC 4.2.1.11). Catalysed by enolase 1/2/3: A11S_1242.
  Phosphoenolpyruvate => Oxaloacetate. Orthophosphate + Oxaloacetate <=> H2O + Phosphoenolpyruvate + CO2 (R00345, EC 4.1.1.31). Catalysed by phosphoenolpyruvate carboxylase: A11S_1194.
  Oxaloacetate => (S)-Malate. (S)-Malate + NAD+ <=> Oxaloacetate + NADH + H+ (R00342, EC 1.1.1.37). Catalysed by malate dehydrogenase: A11S_560.
  Acetate <=> Acetyl-CoA. ATP + Acetate + CoA <=> AMP + Diphosphate + Acetyl-CoA (R00235, EC 6.2.1.1). Catalysed by acetyl-CoA synthetase: A11S_410.
  (2R)-3-Sulfolactate => 3-Sulfopyruvate. (2R)-3-Sulfolactate + NAD+ <=> 3-Sulfopyruvate + NADH + H+ (R07136, EC 1.1.1.37). Catalysed by malate dehydrogenase: A11S_560.
  D-Fructose 1,6-bisphosphate => D-Fructose 6-phosphate. D-Fructose 1,6-bisphosphate + H2O <=> D-Fructose 6-phosphate + Orthophosphate (R00762, EC 3.1.3.11). Catalysed by fructose-1,6-bisphosphatase II / sedoheptulose-1,7-bisphosphatase: A11S_993.
  L-Serine => 5,10-Methylenetetrahydromethanopterin. L-Serine + 5,6,7,8-Tetrahydromethanopterin <=> 5,10-Methylenetetrahydromethanopterin + Glycine + H2O (R09099, EC 2.1.2.1). Catalysed by glycine hydroxymethyltransferase: A11S_950.
  2-Phospho-D-glycerate <=> 3-Phospho-D-glycerate (R01518, EC 5.4.2.11). Catalysed by 2,3-bisphosphoglycerate-dependent phosphoglycerate mutase: A11S_1070, A11S_651; 2,3-bisphosphoglycerate-dependent phosphoglycerate mutase: A11S_1224.
  Coenzyme F420 => Coenzyme F420-3. ATP + Coenzyme F420 + L-Glutamate <=> ADP + Coenzyme F420-3 + Orthophosphate (R09401, EC 6.3.2.32). Catalysed by gamma-F420-2:alpha-L-glutamate ligase: A11S_494.

## Modules complete in this genome
  Serine biosynthesis, glycerate-3P => serine (M00020)
